Cell wall biosynthesis in Staphylococcus lugdunensis VCU139
Subsystem of AGORA2 Staphylococcus lugdunensis VCU139, a genome-scale metabolic model of Staphylococcus lugdunensis VCU139, version 2.01. It holds 82 reactions and 45 genes.

reaction | equation | compartment | EC | gene rule | PMID
ADDGAL: dTDP-4-amino-4,6-dideoxy-D-glucose ammonia-lyase(dTDP-3-oxo-4,6-dideoxy-D-glucose-forming) | dTDP-4-amino-4,6-dideoxy-D-galactose ⇌ dTDP-3-oxo-4,6-dideoxy-D-glucose + Ammonium | cytosol | - | AL499_RS05675 or SEVCU139_RS10675 | -
CDPEAS: R07384 | CMP + 2 H+ + Plasmenylethanolamine ⇌ 1-Alkenyl-2-acylglycerol + CDP-ethanolamine(1-) | cytosol | - | mraY or SEVCU139_RS11560 | -
CDPGLYCGPT: CDP-glycerol polyglycerophosphate glycerophosphotransferase | N-Acetyl-beta-D-mannosaminyl-1,4-N-acetyl-D- glucosaminyldiphosphoundecaprenol + 45 CDPglycerol ⇌ 45 CMP + 45 H+ + Prenol-45n teichoic acid | cytosol | - | SEVCU139_RS05820 and SEVCU139_RS10215 | -
ALAPGPL: D-alanine-polyphosphoribitol ligase | 45 D-alanine + 45 ATP + Prenol-45n teichoic acid → 45 AMP + 45 H2O + 45 Diphosphate + Prenol-45n teichoic acid-alanine substituted | cytosol | - | SEVCU139_RS04480 and SEVCU139_RS04495 and (dltC or SEVCU139_RS04485) and SEVCU139_RS04490 | -
TECAAE: Teichoic acid D-alanine substituted export | Peptidoglycan polymer (n-1 subunits) + Prenol-45n teichoic acid-alanine substituted ⇌ glycerol teichoic acid (n=45), linked, D-ala substituted + Undecaprenyl phosphate | cytosol | - | SEVCU139_RS10230 and (SEVCU139_RS08045 or SEVCU139_RS10225) | -
ACGAMT: UDP-N-acetylglucosamine:undecaprenylphosphate N-acetylglucosamine -1-phosphate transferase | UDP-N-acetyl-alpha-D-glucosamine(2-) + Undecaprenyl phosphate → UMP + Undecaprenyl diphospho N-acetyl-glucosamine | cytosol | 2.7.8.33 | SEVCU139_RS08615 | -
TECA4S: Minor teichoic acid synthesis (n=30) | H2O + 30 UDP-N-acetyl-D-galactosamine(2-) + 30 UDPglucose ⇌ minor teichoic acid (acetylgalactosamine glucose phosphate, n=30) + 30 UDP + 30 UMP | cytosol | - | - | -
PAPPT2: phospho-N-acetylmuramoyl-pentapeptide-transferase (gamma-glutamate) | UDP-N-acetylmuramoyl-L-alanyl-gamma-D-glutamyl-L-lysyl-D-alanyl-D-alanine + Undecaprenyl phosphate → Undecaprenyl-diphospho-N-acetylmuramoyl-L-alanyl-gamma-D-glutamyl-L-lysyl-D-alanyl-D-alanine + UMP | cytosol | 2.7.8.13 | mraY or SEVCU139_RS11560 | -
UAGPT2: UDP-N-acetylglucosamine-N-acetylmuramyl-(pentapeptide)pyrophosphoryl-undecaprenol N-acetylglucosamine transferase | Undecaprenyl-diphospho-N-acetylmuramoyl-L-alanyl-gamma-D-glutamyl-L-lysyl-D-alanyl-D-alanine + UDP-N-acetyl-alpha-D-glucosamine(2-) → H+ + Undecaprenyl-diphospho-N-acetylmuramoyl-(N-acetylglucosamine)-L-alanyl-gamma-D-glutamyl-L-lysyl-D-alanyl-D-alanine + UDP | cytosol | 2.4.1.227 | AL499_RS01920 or SEVCU139_RS08785 | -
GLNSP2: glutamine synthetase (uaaGgla) | ATP + Ammonium + Undecaprenyl-diphospho-N-acetylmuramoyl-(N-acetylglucosamine)-L-alanyl-gamma-D-glutamyl-L-lysyl-D-alanyl-D-alanine → ADP + H+ + phosphate + Undecaprenyl-diphospho-N-acetylmuramoyl-(N-acetylglucosamine)-L-alanyl-D-isoglutaminyl-L-lysyl-D-alanyl-D-alanine | cytosol | 6.3.1.2 | SEVCU139_RS02675 | -
PAPPT3: phospho-N-acetylmuramoyl-pentapeptide-transferase (meso-2,6-diaminopimelate) | Undecaprenyl phosphate + UDP-N-acetylmuramoyl-L-alanyl-D-glutamyl-meso-2,6-diaminopimeloyl-D-alanyl-D-alanine → Undecaprenyl-diphospho-N-acetylmuramoyl-L-alanyl-D-glutamyl-meso-2,6-diaminopimeloyl-D-alanyl-D-alanine + UMP | cytosol | 2.7.8.13 | SEVCU139_RS11560 or mraY | -
UAGPT3: UDP-N-acetylglucosamine-N-acetylmuramyl-(pentapeptide)pyrophosphoryl-undecaprenol N-acetylglucosamine transferase | UDP-N-acetyl-alpha-D-glucosamine(2-) + Undecaprenyl-diphospho-N-acetylmuramoyl-L-alanyl-D-glutamyl-meso-2,6-diaminopimeloyl-D-alanyl-D-alanine → H+ + Undecaprenyl-diphospho-N-acetylmuramoyl-(N-acetylglucosamine)-L-ala-D-glu-meso-2,6-diaminopimeloyl-D-ala-D-ala + UDP | cytosol | 2.4.1.227 | SEVCU139_RS08785 or AL499_RS01920 | -
GLNSP3: glutamine synthetase (uaagmda) | ATP + Ammonium + Undecaprenyl-diphospho-N-acetylmuramoyl-(N-acetylglucosamine)-L-ala-D-glu-meso-2,6-diaminopimeloyl-D-ala-D-ala → ADP + H+ + phosphate + Undecaprenyl-diphospho-N-acetylmuramoyl-(N-acetylglucosamine)-L-alanyl-D-glutaminyl-meso-2,6-diaminopimeloyl-D-alanyl-D-alanine | cytosol | 6.3.1.2 | SEVCU139_RS02675 | -
PEPGLY: Peptidoglycan subunit synthesis | Peptidoglycan polymer (n-1 subunits) + H+ + Undecaprenyl-diphospho-N-acetylmuramoyl-(N-acetylglucosamine)-L-ala-D-glu-meso-2,6-diaminopimeloyl-D-ala-D-ala → Peptidoglycan polymer (n subunits) + CO2 + Undecaprenyl diphosphate | cytosol | - | SEVCU139_RS07530 or SEVCU139_RS00445 | -
UDCPDP: undecaprenyl-diphosphatase | H2O + Undecaprenyl diphosphate → H+ + phosphate + Undecaprenyl phosphate | cytosol | 3.6.1.27 | AL499_RS05000 or SEVCU139_RS09995 | -
TECAGE: Teichoic acid glucose substituted export | Peptidoglycan polymer (n-1 subunits) + Prenol-45n teichoic acid-glucose substituted ⇌ glycerol teichoic acid (n=45), linked, glucose substituted + Undecaprenyl phosphate | cytosol | - | (SEVCU139_RS08045 or SEVCU139_RS10225) and SEVCU139_RS10230 | -
TECAUE: Teichoic acid unsubstituted export | Peptidoglycan polymer (n-1 subunits) + Prenol-45n teichoic acid ⇌ glycerol teichoic acid (n=45), linked, unsubstituted + Undecaprenyl phosphate | cytosol | - | SEVCU139_RS10230 and (SEVCU139_RS08045 or SEVCU139_RS10225) | -
PGPGT: Polyglycerol-phosphate alpha-glucosyltransferase | Prenol-45n teichoic acid + 45 UDPglucose ⇌ 45 H+ + Prenol-45n teichoic acid-glucose substituted + 45 UDP | cytosol | - | SEVCU139_RS11970 or WP_002492990.1 or SEVCU139_RS05260 or SEVCU139_RS10190 | -
ETHAAL: Ethanolamine ammonia-lyase | Ethanolamine → Acetaldehyde + Ammonium | cytosol | 4.3.1.7 | purB or SEVCU139_RS08245 | -
G1PACT: glucosamine-1-phosphate N-acetyltransferase | Acetyl-CoA + D-Glucosamine 1-phosphate → N-Acetyl-D-glucosamine 1-phosphate + CoA + H+ | cytosol | 2.3.1.157 | SEVCU139_RS00285 and SEVCU139_RS00285 | -
GLNSP1: glutamine synthetase (uaaAgld) | ATP + Ammonium + Undecaprenyl-diphospho-N-acetylmuramoyl-(N-acetylglucosamine)-L-alanyl-D-glutamyl-L-lysyl-D-alanyl-D-alanine → ADP + H+ + phosphate + Undecaprenyl-diphospho-N-acetylmuramoyl-(N-acetylglucosamine)-L-alanyl-D-glutaminyl-L-lysyl-D-alanyl-D-alanine | cytosol | 6.3.1.2 | SEVCU139_RS02675 | -
HDG3PACT: Hexadecanoyl(palmitoyl)-glycerol-3-phosphate O-acyltransferase | Glycerol 3-phosphate + fa6coa,Iso-C16:0 CoA Isohexadecanoyl-CoA ⇌ 1-hexadecanoyl-sn-glycerol 3-phosphate + CoA | cytosol | - | SEVCU139_RS09780 and SEVCU139_RS00635 | -
IHDUDPMG: isoheptadecanoyl-UDP-glucosyltransferase (monoglucosyl) | 1,2-Diisoheptadecanoyl-sn-glycerol + UDPglucose ⇌ H+ + Monoglucosyl-1,2 diisoheptadecanoylglycerol + UDP | cytosol | - | SEVCU139_RS09395 | -
IHDUDPG: isoheptadecanoyl-UDP-glucosyltransferase (diglucosyl) | Monoglucosyl-1,2 diisoheptadecanoylglycerol + UDPglucose ⇌ Diglucosyl-1,2 diisoheptadecanoylglycerol + H+ + UDP | cytosol | - | SEVCU139_RS09395 | -
TECA1SI17: isoheptadecanoyl-lipoteichoic acid synthesis (n=24), linked, unsubstituted | 24 CDPglycerol + Diglucosyl-1,2 diisoheptadecanoylglycerol ⇌ 24 CMP + 24 H+ + Isoheptadecanoyllipoteichoic acid (n=24), linked, unsubstituted | cytosol | 2.7.8.12 | SEVCU139_RS05820 | -
TECA2SI17: Isoheptadecanoyl-lipoteichoic acid synthesis n=24 linked glucose substituted | Isoheptadecanoyllipoteichoic acid (n=24), linked, unsubstituted + 24 UDPglucose ⇌ 24 H+ + Isoheptadecanoyllipoteichoic acid (n=24), linked, glucose substituted + 24 UDP | cytosol | - | WP_002492990.1 or SEVCU139_RS11970 or SEVCU139_RS10190 or SEVCU139_RS05260 | -
TECA3SI17: Isoheptadecanoyl-lipoteichoic acid synthesis n=24 unlinked D-alanine substituted | 24 D-alanine + 24 ATP + Isoheptadecanoyllipoteichoic acid (n=24), linked, unsubstituted → 24 AMP + 24 H2O + Isoheptadecanoyllipoteichoic acid (n=24), linked, D-alanine substituted + 24 Diphosphate | cytosol | - | SEVCU139_RS04480 | -
TECA5SI17: isoheptadecanoyl-lipoteichoic acid synthesis (n=24), linked, N-acetylglucosamine substituted | Isoheptadecanoyllipoteichoic acid (n=24), linked, unsubstituted + 24 UDP-N-acetyl-alpha-D-glucosamine(2-) ⇌ 24 H+ + Isoheptadecanoyllipoteichoic acid (n=24), linked, N-acetyl-D-glucosamine + 24 UDP | cytosol | 2.7.8.- | SEVCU139_RS08615 | -
IPDUDPMG: isopentadecanoyl-UDP-glucosyltransferase (monoglucosyl) | 1,2-Diisopentadecanoyl-sn-glycerol + UDPglucose ⇌ H+ + Monoglucosyl-1,2 diisopentadecanoylglycerol + UDP | cytosol | - | SEVCU139_RS09395 | -
IPDUDPG: isopentadecanoyl-UDP-glucosyltransferase (diglucosyl) | Monoglucosyl-1,2 diisopentadecanoylglycerol + UDPglucose ⇌ Diglucosyl-1,2 diisopentadecanoylglycerol + H+ + UDP | cytosol | - | SEVCU139_RS09395 | -
TECA1SI15: isopentadecanoyl-lipoteichoic acid synthesis (n=24), linked, unsubstituted | 24 CDPglycerol + Diglucosyl-1,2 diisopentadecanoylglycerol ⇌ 24 CMP + 24 H+ + Isopentadecanoyllipoteichoic acid (n=24), linked, unsubstituted | cytosol | 2.7.8.12 | SEVCU139_RS05820 | -
TECA2SI15: Isopentadecanoyl-lipoteichoic acid synthesis n=24 linked glucose substituted | Isopentadecanoyllipoteichoic acid (n=24), linked, unsubstituted + 24 UDPglucose ⇌ 24 H+ + Isopentadecanoyllipoteichoic acid (n=24), linked, glucose substituted + 24 UDP | cytosol | - | SEVCU139_RS10190 or SEVCU139_RS05260 or WP_002492990.1 or SEVCU139_RS11970 | -
TECA3SI15: Isopentadecanoyl-lipoteichoic acid synthesis n=24 unlinked D-alanine substituted | 24 D-alanine + 24 ATP + Isopentadecanoyllipoteichoic acid (n=24), linked, unsubstituted → 24 AMP + 24 H2O + Isopentadecanoyllipoteichoic acid (n=24), linked, D-alanine substituted + 24 Diphosphate | cytosol | - | SEVCU139_RS04480 | -
TECA5SI15: isopentadecanoyl-lipoteichoic acid synthesis (n=24), linked, N-acetylglucosamine substituted | Isopentadecanoyllipoteichoic acid (n=24), linked, unsubstituted + 24 UDP-N-acetyl-alpha-D-glucosamine(2-) ⇌ 24 H+ + Isopentadecanoyllipoteichoic acid (n=24), linked, N-acetyl-D-glucosamine + 24 UDP | cytosol | 2.7.8.- | SEVCU139_RS08615 | -
ITDUDPMG: isotetradecanoyl-UDP-glucosyltransferase (monoglucosyl) | 1,2-Diisotetradecanoyl-sn-glycerol + UDPglucose ⇌ H+ + Monoglucosyl-1,2 diisotetradecanoylglycerol + UDP | cytosol | - | SEVCU139_RS09395 | -
ITDUDPG: isotetradecanoyl-UDP-glucosyltransferase (diglucosyl) | Monoglucosyl-1,2 diisotetradecanoylglycerol + UDPglucose ⇌ Diglucosyl-1,2 diisotetradecanoylglycerol + H+ + UDP | cytosol | - | SEVCU139_RS09395 | -
TECA1SI14: isotetradecanoyl-lipoteichoic acid synthesis (n=24), linked, unsubstituted | 24 CDPglycerol + Diglucosyl-1,2 diisotetradecanoylglycerol ⇌ 24 CMP + 24 H+ + Isotetradecanoyllipoteichoic acid (n=24), linked, unsubstituted | cytosol | 2.7.8.12 | SEVCU139_RS05820 | -
TECA2SI14: Isotetradecanoyl-lipoteichoic acid synthesis n=24 linked glucose substituted | Isotetradecanoyllipoteichoic acid (n=24), linked, unsubstituted + 24 UDPglucose ⇌ 24 H+ + Isotetradecanoyllipoteichoic acid (n=24), linked, glucose substituted + 24 UDP | cytosol | - | SEVCU139_RS10190 or SEVCU139_RS05260 or WP_002492990.1 or SEVCU139_RS11970 | -
TECA3SI14: Isotetradecanoyl-lipoteichoic acid synthesis n=24 unlinked D-alanine substituted | 24 D-alanine + 24 ATP + Isotetradecanoyllipoteichoic acid (n=24), linked, unsubstituted → 24 AMP + 24 H2O + Isotetradecanoyllipoteichoic acid (n=24), linked, D-alanine substituted + 24 Diphosphate | cytosol | - | SEVCU139_RS04480 | -
TECA5SI14: isotetradecanoyl-lipoteichoic acid synthesis (n=24), linked, N-acetylglucosamine substituted | Isotetradecanoyllipoteichoic acid (n=24), linked, unsubstituted + 24 UDP-N-acetyl-alpha-D-glucosamine(2-) ⇌ 24 H+ + Isotetradecanoyllipoteichoic acid (n=24), linked, N-acetyl-D-glucosamine + 24 UDP | cytosol | 2.7.8.- | SEVCU139_RS08615 | -
IXDUDPMG: isohexadecanoyl-UDP-glucosyltransferase (monoglucosyl) | 1,2-Diisohexadecanoyl-sn-glycerol + UDPglucose ⇌ H+ + Monoglucosyl-1,2 diisohexadecanoylglycerol + UDP | cytosol | - | SEVCU139_RS09395 | -
IXDUDPG: isohexadecanoyl-UDP-glucosyltransferase (diglucosyl) | Monoglucosyl-1,2 diisohexadecanoylglycerol + UDPglucose ⇌ Diglucosyl-1,2 diisohexadecanoylglycerol + H+ + UDP | cytosol | - | SEVCU139_RS09395 | -
TECA1SI16: isohexadecanoyl-lipoteichoic acid synthesis (n=24), linked, unsubstituted | 24 CDPglycerol + Diglucosyl-1,2 diisohexadecanoylglycerol ⇌ 24 CMP + 24 H+ + Isohexadecanoyllipoteichoic acid (n=24), linked, unsubstituted | cytosol | 2.7.8.12 | SEVCU139_RS05820 | -
TECA2SI16: Isohexadecanoyl-lipoteichoic acid synthesis n=24 linked glucose substituted | Isohexadecanoyllipoteichoic acid (n=24), linked, unsubstituted + 24 UDPglucose ⇌ 24 H+ + Isohexadecanoyllipoteichoic acid (n=24), linked, glucose substituted + 24 UDP | cytosol | - | SEVCU139_RS05260 or SEVCU139_RS10190 or WP_002492990.1 or SEVCU139_RS11970 | -
TECA3SI16: Isohexadecanoyl-lipoteichoic acid synthesis n=24 unlinked D-alanine substituted | 24 D-alanine + 24 ATP + Isohexadecanoyllipoteichoic acid (n=24), linked, unsubstituted → 24 AMP + 24 H2O + Isohexadecanoyllipoteichoic acid (n=24), linked, D-alanine substituted + 24 Diphosphate | cytosol | - | SEVCU139_RS04480 | -
TECA5SI16: isohexadecanoyl-lipoteichoic acid synthesis (n=24), linked, N-acetylglucosamine substituted | Isohexadecanoyllipoteichoic acid (n=24), linked, unsubstituted + 24 UDP-N-acetyl-alpha-D-glucosamine(2-) ⇌ 24 H+ + Isohexadecanoyllipoteichoic acid (n=24), linked, N-acetyl-D-glucosamine + 24 UDP | cytosol | 2.7.8.- | SEVCU139_RS08615 | -
MUDPMGT: Myristoyl-UDP-glucosyltransferase monoglucosyl | 1,2-Diacyl-sn-glycerol (ditetradecanoyl, n-C14:0) + UDPglucose ⇌ H+ + Monoglucosyl-1,2 dimyristoylglycerol + UDP | cytosol | - | SEVCU139_RS09395 | -
MUDPDGT: Myristoyl-UDP-glucosyltransferase diglucosyl | Monoglucosyl-1,2 dimyristoylglycerol + UDPglucose ⇌ Diglucosyl-1,2 dimyristoylglycerol + H+ + UDP | cytosol | - | SEVCU139_RS09395 | -
TECA1S140: myristoyl-lipoteichoic acid synthesis (n=24), linked, unsubstituted | 24 CDPglycerol + Diglucosyl-1,2 dimyristoylglycerol ⇌ 24 CMP + 24 H+ + Myristoyllipoteichoic acid (n=24), linked, unsubstituted | cytosol | 2.7.8.12 | SEVCU139_RS05820 | -
TECA2S140: Myristoyl-lipoteichoic acid synthesis n=24 linked glucose substituted | Myristoyllipoteichoic acid (n=24), linked, unsubstituted + 24 UDPglucose ⇌ 24 H+ + Myristoyllipoteichoic acid (n=24), linked, glucose substituted + 24 UDP | cytosol | - | SEVCU139_RS05260 or SEVCU139_RS10190 or WP_002492990.1 or SEVCU139_RS11970 | -
TECA3S140: Myristoyl-lipoteichoic acid synthesis n=24 unlinked D-alanine substituted | 24 D-alanine + 24 ATP + Myristoyllipoteichoic acid (n=24), linked, unsubstituted → 24 AMP + 24 H2O + Myristoyllipoteichoic acid (n=24), linked, D-alanine substituted + 24 Diphosphate | cytosol | - | SEVCU139_RS04480 | -
TECA5S140: myristoyl-lipoteichoic acid synthesis (n=24), linked, N-acetylglucosamine substituted | Myristoyllipoteichoic acid (n=24), linked, unsubstituted + 24 UDP-N-acetyl-alpha-D-glucosamine(2-) ⇌ 24 H+ + Myristoyllipoteichoic acid (n=24), linked, N-acetyl-D-glucosamine + 24 UDP | cytosol | 2.7.8.- | SEVCU139_RS08615 | -
PGAMT: phosphoglucosamine mutase | D-Glucosamine 1-phosphate ⇌ D-Glucosamine 6-phosphate | cytosol | 5.4.2.10 | SEVCU139_RS05265 or glmM or SEVCU139_RS05010 | -
PUDPMGT: Palmitoyl-UDP-glucosyltransferase monoglucosyl | 1,2-Diacyl-sn-glycerol (dihexadecanoyl, n-C16:0) + UDPglucose ⇌ H+ + Monoglucosyl-1,2 dipalmitoylglycerol + UDP | cytosol | - | SEVCU139_RS09395 | -
PUDPDGT: Palmitoyl-UDP-glucosyltransferase diglucosyl | Monoglucosyl-1,2 dipalmitoylglycerol + UDPglucose ⇌ Diglucosyl-1,2 dipalmitoylglycerol + H+ + UDP | cytosol | - | SEVCU139_RS09395 | -
TECA1S160: palmitoyl-lipoteichoic acid synthesis (n=24), linked, unsubstituted | 24 CDPglycerol + Diglucosyl-1,2 dipalmitoylglycerol ⇌ 24 CMP + 24 H+ + Palmitoyllipoteichoic acid (n=24), linked, unsubstituted | cytosol | 2.7.8.12 | SEVCU139_RS05820 | -
TECA2S160: Palmitoyl-lipoteichoic acid synthesis n=24 linked glucose substituted | Palmitoyllipoteichoic acid (n=24), linked, unsubstituted + 24 UDPglucose ⇌ 24 H+ + Palmitoyllipoteichoic acid (n=24), linked, glucose substituted + 24 UDP | cytosol | - | SEVCU139_RS05260 or SEVCU139_RS10190 or WP_002492990.1 or SEVCU139_RS11970 | -
TECA3S160: Palmitoyl-lipoteichoic acid synthesis n=24 unlinked D-alanine substituted | 24 D-alanine + 24 ATP + Palmitoyllipoteichoic acid (n=24), linked, unsubstituted → 24 AMP + 24 H2O + Palmitoyllipoteichoic acid (n=24), linked, D-alanine substituted + 24 Diphosphate | cytosol | - | SEVCU139_RS04480 | -
TECA5S160: palmitoyl-lipoteichoic acid synthesis (n=24), linked, N-acetylglucosamine substituted | Palmitoyllipoteichoic acid (n=24), linked, unsubstituted + 24 UDP-N-acetyl-alpha-D-glucosamine(2-) ⇌ 24 H+ + Palmitoyllipoteichoic acid (n=24), linked, N-acetyl-D-glucosamine + 24 UDP | cytosol | 2.7.8.- | SEVCU139_RS08615 | -
SGAT: Stearoyl-glycerol-3-phosphate O-acyltransferase | Glycerol 3-phosphate + Stearoyl-CoA (n-C18:0CoA) → 1-octadecanoyl-sn-glycerol 3-phosphate + CoA | cytosol | - | SEVCU139_RS00635 and SEVCU139_RS09780 | -
SUDPMGT: Stearoyl-UDP-glucosyltransferase monoglucosyl | 1,2-Diacyl-sn-glycerol (dioctadecanoyl, n-C18:0) + UDPglucose → H+ + Monoglucosyl-1,2 distearoylglycerol + UDP | cytosol | - | SEVCU139_RS09395 | -
SUDPDGT: Stearoyl-UDP-glucosyltransferase diglucosyl | Monoglucosyl-1,2 distearoylglycerol + UDPglucose → Diglucosyl-1,2 distearoylglycerol + H+ + UDP | cytosol | - | SEVCU139_RS09395 | -
TECA1S180: stearoyl-lipoteichoic acid synthesis (n=24), linked, unsubstituted | 24 CDPglycerol + Diglucosyl-1,2 distearoylglycerol ⇌ 24 CMP + 24 H+ + Stearoyllipoteichoic acid (n=24), linked, unsubstituted | cytosol | 2.7.8.12 | SEVCU139_RS05820 | -
TECA2S180: Stearoyl-lipoteichoic acsd synthesis n=24 linked glucose substituted | Stearoyllipoteichoic acid (n=24), linked, unsubstituted + 24 UDPglucose ⇌ 24 H+ + Stearoyllipoteichoic acid (n=24), linked, glucose substituted + 24 UDP | cytosol | - | SEVCU139_RS11970 or WP_002492990.1 or SEVCU139_RS05260 or SEVCU139_RS10190 | -
TECA3S180: Stearoyl-lipoteichoic acid synthesis n=24 unlinked D-alanine substituted | 24 D-alanine + 24 ATP + Stearoyllipoteichoic acid (n=24), linked, unsubstituted → 24 AMP + 24 H2O + 24 Diphosphate + Stearoyllipoteichoic acid (n=24), linked, D-alanine substituted | cytosol | - | SEVCU139_RS04480 | -
TECA5S180: stearoyl-lipoteichoic acid synthesis (n=24), linked, N-acetylglucosamine substituted | Stearoyllipoteichoic acid (n=24), linked, unsubstituted + 24 UDP-N-acetyl-alpha-D-glucosamine(2-) ⇌ 24 H+ + Stearoyllipoteichoic acid (n=24), linked, N-acetyl-D-glucosamine + 24 UDP | cytosol | 2.7.8.- | SEVCU139_RS08615 | -
TDG3PACT: Tetradecanoyl-CoA(myristoyl)-glycerol-3-phosphate O-acyltransferase | Glycerol 3-phosphate + Tetradecanoyl-CoA (n-C14:0CoA) ⇌ 1-tetradecanoyl-sn-glycerol 3-phosphate + CoA | cytosol | - | SEVCU139_RS09780 and SEVCU139_RS00635 | -
TECA1SAI15: anteisopentadecanoyl-lipoteichoic acid synthesis (n=24), linked, unsubstituted | 24 CDPglycerol + Diglucosyl-1,2 dianteisopentadecanoylglycerol ⇌ Anteisopentadecanoyllipoteichoic acid (n=24), linked, unsubstituted + 24 CMP + 24 H+ | cytosol | 2.7.8.12 | SEVCU139_RS05820 | -
TECA2SAI15: Anteisopentadecanoyl-lipoteichoic acid synthesis n=24 linked glucose substituted | Anteisopentadecanoyllipoteichoic acid (n=24), linked, unsubstituted + 24 UDPglucose ⇌ Anteisopentadecanoyllipoteichoic acid (n=24), linked, glucose substituted + 24 H+ + 24 UDP | cytosol | - | SEVCU139_RS11970 or WP_002492990.1 or SEVCU139_RS10190 or SEVCU139_RS05260 | -
TECA3SAI15: Anteisopentadecanoyl-lipoteichoic acid synthesis n=24 unlinked D-alanine substituted | Anteisopentadecanoyllipoteichoic acid (n=24), linked, unsubstituted + 24 D-alanine + 24 ATP → Anteisopentadecanoyllipoteichoic acid (n=24), linked, D-alanine substituted + 24 AMP + 24 H2O + 24 Diphosphate | cytosol | - | SEVCU139_RS04480 | -
TECA5SAI15: anteisopentadecanoyl-lipoteichoic acid synthesis (n=24), linked, N-acetylglucosamine substituted | Anteisopentadecanoyllipoteichoic acid (n=24), linked, unsubstituted + 24 UDP-N-acetyl-alpha-D-glucosamine(2-) ⇌ Anteisopentadecanoyllipoteichoic acid (n=24), linked, N-acetyl-D-glucosamine + 24 H+ + 24 UDP | cytosol | 2.7.8.- | SEVCU139_RS08615 | -
TECA1SAI17: anteisoheptadecanoyl-lipoteichoic acid synthesis (n=24), linked, unsubstituted | 24 CDPglycerol + Diglucosyl-1,2 dianteisoheptadecanoylglycerol ⇌ Anteisoheptadecanoyllipoteichoic acid (n=24), linked, unsubstituted + 24 CMP + 24 H+ | cytosol | 2.7.8.12 | SEVCU139_RS05820 | -
TECA2SAI17: Anteisoheptadecanoyl-lipoteichoic acid synthesis n=24 linked glucose substituted | Anteisoheptadecanoyllipoteichoic acid (n=24), linked, unsubstituted + 24 UDPglucose ⇌ Anteisoheptadecanoyllipoteichoic acid (n=24), linked, glucose substituted + 24 H+ + 24 UDP | cytosol | - | SEVCU139_RS10190 or SEVCU139_RS05260 or WP_002492990.1 or SEVCU139_RS11970 | -
TECA3SAI17: Anteisoheptadecanoyl-lipoteichoic acid synthesis n=24 unlinked D-alanine substituted | Anteisoheptadecanoyllipoteichoic acid (n=24), linked, unsubstituted + 24 D-alanine + 24 ATP → Anteisoheptadecanoyllipoteichoic acid (n=24), linked, D-alanine substituted + 24 AMP + 24 H2O + 24 Diphosphate | cytosol | - | SEVCU139_RS04480 | -
TECA5SAI17: anteisoheptadecanoyl-lipoteichoic acid synthesis (n=24), linked, N-acetylglucosamine substituted | Anteisoheptadecanoyllipoteichoic acid (n=24), linked, unsubstituted + 24 UDP-N-acetyl-alpha-D-glucosamine(2-) ⇌ Anteisoheptadecanoyllipoteichoic acid (n=24), linked, N-acetyl-D-glucosamine + 24 H+ + 24 UDP | cytosol | 2.7.8.- | SEVCU139_RS08615 | -
UAPGR: UDP-N-acetylenolpyruvoylglucosamine reductase | H+ + NADPH + UDP-N-acetyl-3-O-(1-carboxyvinyl)-D-glucosamine → NADP+ + UDP-N-acetylmuramate | cytosol | 1.1.1.158 | murB or SEVCU139_RS02700 | -
UAMAS: UDP-N-acetylmuramoyl-L-alanine synthetase | L-alanine + ATP + UDP-N-acetylmuramate → ADP + H+ + phosphate + UDP-N-acetylmuramoyl-L-alanine | cytosol | 6.3.2.8 | murT or SEVCU139_RS07475 | -
UAMAGS: UDP-N-acetylmuramoyl-L-alanyl-D-glutamate synthetase | ATP + D-Glutamate + UDP-N-acetylmuramoyl-L-alanine → ADP + H+ + phosphate + UDP-N-acetylmuramoyl-L-alanyl-D-glutamate | cytosol | 6.3.2.9 | murD or SEVCU139_RS11555 | -
AMAGLL: UDP-N-acetylmuramoyl-L-alanyl-D-glutamate:L-lysine ligase | ATP + L-lysine + UDP-N-acetylmuramoyl-L-alanyl-D-glutamate ⇌ ADP + H+ + phosphate + UDP-N-acetylmuramoyl-L-alanyl-alpha-D-glutamyl-L-lysine | cytosol | - | SEVCU139_RS00790 or AL499_RS01180 | -
UAAGDS: UDP-N-acetylmuramoyl-L-alanyl-D-glutamyl-meso-2,6-diaminopimelate synthetase | meso-2,6-Diaminoheptanedioate + ATP + UDP-N-acetylmuramoyl-L-alanyl-D-glutamate → ADP + H+ + phosphate + UDP-N-acetylmuramoyl-L-alanyl-D-gamma-glutamyl-meso-2,6-diaminopimelate | cytosol | 6.3.2.13 | - | -
UGMDDS: UDP-N-acetylmuramoyl-L-alanyl-D-glutamyl-meso-2,6-diaminopimeloyl-D-alanyl-D-alanine synthetase | D-Alanyl-D-alanine + ATP + UDP-N-acetylmuramoyl-L-alanyl-D-gamma-glutamyl-meso-2,6-diaminopimelate → ADP + H+ + phosphate + UDP-N-acetylmuramoyl-L-alanyl-D-glutamyl-meso-2,6-diaminopimeloyl-D-alanyl-D-alanine | cytosol | 6.3.2.15 | AL499_RS11195 | -
UDCPDPS: Undecaprenyl diphosphate synthase | Farnesyl diphosphate + 8 Isopentenyl diphosphate → 8 Diphosphate + Undecaprenyl diphosphate | cytosol | 2.5.1.31 | SEVCU139_RS00015 | -

Genes: SEVCU139_RS08615, AL499_RS05675, SEVCU139_RS10675, SEVCU139_RS04480, SEVCU139_RS04495, dltC, SEVCU139_RS04485, SEVCU139_RS04490, SEVCU139_RS00790, AL499_RS01180, mraY, SEVCU139_RS11560, SEVCU139_RS05820, SEVCU139_RS10215, purB, SEVCU139_RS08245, SEVCU139_RS00285, SEVCU139_RS02675, SEVCU139_RS09780, SEVCU139_RS00635, SEVCU139_RS09395, SEVCU139_RS07530, SEVCU139_RS00445, SEVCU139_RS05265, glmM, SEVCU139_RS05010, SEVCU139_RS11970, WP_002492990.1, SEVCU139_RS05260, SEVCU139_RS10190, SEVCU139_RS10230, SEVCU139_RS08045, SEVCU139_RS10225, AL499_RS01920, SEVCU139_RS08785, murD, SEVCU139_RS11555, murT, SEVCU139_RS07475, murB, SEVCU139_RS02700, AL499_RS05000, SEVCU139_RS09995, SEVCU139_RS00015, AL499_RS11195